AGORA2 Escherichia coli EC4203: N-glycan degradation
Organism: Escherichia coli EC4203
8 reactions and 9 genes.

reaction | equation | compartment | EC | gene rule | PMID
CMP-N-acetylneuraminate:alpha-N-acetylneuraminyl-2,3-beta-D-galactoside alpha-2,8-N-acetylneuraminyltransferase | CMP-N-acetyl-beta-neuraminate(2-) + alpha-N-acetylneuraminosyl-(2->3)-beta-D-galactosyl-(1->4)-beta-D-glucosylceramide(1-) <=> CMP + GD3 + proton | cytosol | - | WP_000347215.1 or ECEC4203_RS23355 | -
CMP-N-acetylneuraminate:alpha-N-acetylneuraminyl-2,3-beta-D-galactoside alpha-2,8-N-acetylneuraminyltransferase | alpha-N-Acetylneuraminyl-2,3-beta-D-galactosyl-R + CMP-N-acetyl-beta-neuraminate(2-) <=> alpha-N-Acetylneuraminyl-2,8-alpha-N-acetylneuraminyl-2,3-beta-D- galactosyl-R + CMP + proton | cytosol | - | WP_000347215.1 or ECEC4203_RS23355 | -
Acylneuraminyl hydrolase | N-acetylneuraminate + GT1b <=> GQ1 + Water | cytosol | - | WP_000871478.1 | -
Acylneuraminyl hydrolase | N-acetylneuraminate + D-galactosyl-N-acylsphingosine + proton <=> N-Acetylneuraminyl-Galactosylceramide + Water | cytosol | - | WP_000871478.1 | -
beta-L-galactose-1-phosphate phosphohydrolase | D-galactopyranose 1-phosphate + Water <=> L-Galactose + hydrogenphosphate | cytosol | - | WP_001302045.1 | -
Dolichyl-beta-D-mannosyl-phosphate dolichylphosphohydrolase | Dolichyl phosphate D-mannose, human liver homolog + 10 Water <=> dolichyl phosphate(2-) + 10 proton + 10 D-Mannose | cytosol | - | WP_001302384.1 | -
D-Galactosyl-N-acetyl-D-galactosaminyl-(N-acetylneuraminyl)-D- galactosyl-D-glucosylceramide galactohydrolase | ganglioside GM1 + Water <=> N-Acetyl-D-galactosaminyl-1,4-beta-N-acetylneuraminyl-2,3-alpha-D- galactosyl-1,4-beta-D-glucosylceramide + D-Galactose | cytosol | - | WP_000177947.1 or ECEC4203_RS23740 | -
UDP-alpha-D-galactose:D-galactosyl-(1->4)-beta-D-glucosyl-R 3-beta-galactosyltransferase | D-Galactosyl-1,4-beta-D-glucosyl-R + UDP-D-galactose(2-) <=> D-Galactosyl-1,3-beta-D-galactosyl-1,4-beta-D-glucosyl-R + proton + UDP | cytosol | - | WP_000139661.1 or ECEC4203_RS24695 | -

Genes: WP_000347215.1, ECEC4203_RS23355, WP_000871478.1, WP_001302045.1, WP_001302384.1, WP_000177947.1, ECEC4203_RS23740, WP_000139661.1, ECEC4203_RS24695